KBase model GCF_000737575.1: Citrate cycle (TCA cycle)
Organism: Synechococcus sp. KORDI-49
6 reactions and 4 genes.
The model file names no subsystems; reactions are grouped by the subsystem or pathway that their identifiers have in BiGG, VMH, KEGG or MetaCyc, so a group may be only a fragment of its pathway.

1. (S)-malate hydro-lyase (fumarate-forming), EC 4.2.1.2
   L-Malate ⇌ H2O + Fumarate  (cytosol)
   Genes: KR49_RS04885

2. Isocitrate:NADP+ oxidoreductase (decarboxylating), EC 1.1.1.42
   NADP + Isocitrate ⇌ NADPH + H+ + Oxalosuccinate  (cytosol)
   Genes: KR49_RS08990

3. oxalosuccinate carboxy-lyase (2-oxoglutarate-forming), EC 1.1.1.42, 4.1.1.-
   H+ + Oxalosuccinate → CO2 + 2-Oxoglutarate  (cytosol)
   Genes: KR49_RS08990

4. isocitrate hydro-lyase (cis-aconitate-forming), EC 4.2.1.3
   Isocitrate ⇌ H2O + cis-Aconitate  (cytosol)
   Genes: KR49_RS08025

5. citrate hydro-lyase (cis-aconitate-forming), EC 4.2.1.3, 4.2.1.4
   Citrate ⇌ H2O + cis-Aconitate  (cytosol)
   Genes: KR49_RS08025

6. acetyl-CoA:oxaloacetate C-acetyltransferase (thioester-hydrolysing), EC 2.3.3.1, 2.3.3.16, 2.3.3.3
   H2O + Acetyl-CoA + Oxaloacetate → CoA + H+ + Citrate  (cytosol)
   Genes: KR49_RS06935